GCA_013393365.1 (dienerlab/2026_strain_course), a genome-scale metabolic model of an organism or community that the file does not name: subsystems with one or two reactions (part 3 of 3)

(5R)-carbapenem carboxylate biosynthesis
1. L-erythro-4-Hydroxyglutamate:NAD+ oxidoreductase, EC 1.2.1.88
   2 H+ + NADH + 4-Hydroxy-L-glutamate <=> H2O + NAD + L-4-Hydroxyglutamatesemialdehyde  (cytosol)
   Genes: AP022321_1_1345

proline to cytochrome bo oxidase electron transfer
1. L-erythro-4-Hydroxyglutamate:NAD+ oxidoreductase, EC 1.2.1.88
   2 H+ + NADH + 4-Hydroxy-L-glutamate <=> H2O + NAD + L-4-Hydroxyglutamatesemialdehyde  (cytosol)
   Genes: AP022321_1_1345
2. ubiquinol oxidase (H+-transporting), EC 7.1.1.3
   5 H+ [cytosol] + O2 [cytosol] + 2 Ubiquinol-8 [cytosol] => 2 H2O [cytosol] + 5 H+ [extracellular space] + 2 Ubiquinone-8 [cytosol]
   Genes: AP022321_1_1325 and AP022321_1_1326

cyclohexanol degradation
1. 6-Oxohexanoate:NADP oxidoreductase, EC 1.2.1.4
   H2O + NADP + 6-Oxohexanoate <=> 2 H+ + NADPH + Adipate  (cytosol)
   Genes: AP022321_1_1345

nylon-6 oligomer degradation
1. 6-Oxohexanoate:NADP oxidoreductase, EC 1.2.1.4
   H2O + NADP + 6-Oxohexanoate <=> 2 H+ + NADPH + Adipate  (cytosol)
   Genes: AP022321_1_1345

PYR-TO-BUT-NADPH
1. (S)-3-Hydroxybutanoyl-CoA:NADP+ oxidoreductase, EC 1.1.1.36
   2 H+ + NADPH + Acetoacetyl-CoA => NADP + 3-Hydroxybutanoyl-CoA  (cytosol)
   Genes: AP022321_1_221

benzoyl-CoA degradation III (anaerobic)
1. rxn03864, EC 1.1.1.-
   NAD + 2-Hydroxycyclohexane-1-carboxyl-CoA <=> H+ + NADH + 2-Oxocyclohexane-1-carbonyl-CoA  (cytosol)
   Genes: AP022321_1_1104
2. rxn03871, EC 3.1.2.-
   H2O + 2-Oxocyclohexane-1-carbonyl-CoA => 2 H+ + Pimeloyl-CoA  (cytosol)
   Genes: AP022321_1_364

GDP-D-glycero-alpha-D-manno-heptose biosynthesis
1. D-glycero-beta-D-manno-heptose-7-phosphate aldose-ketose-isomerase, EC 5.3.1.28
   Sedoheptulose7-phosphate <=> D-Glycero-D-manno-heptose7-phosphate  (cytosol)
   Genes: AP022321_1_1059

taurine degradation I
1. taurine:pyruvate aminotransferase, EC 2.6.1.77
   Pyruvate + Taurine <=> L-Alanine + Sulfoacetaldehyde  (cytosol)
   Genes: AP022321_1_221

4-coumarate degradation (anaerobic)
1. vanillin:NAD oxidoreductase, EC 1.2.1.67
   H2O + NAD + Vanillin => 2 H+ + NADH + Vanillate  (cytosol)
   Genes: AP022321_1_1345
2. Vanillin: NAD oxidoreductase (34dhbald), EC 1.2.1.67
   H2O + NAD + Protocatechualdehyde <=> H+ + NADH + Protocatechuate  (cytosol)
   Genes: AP022321_1_1345

4-coumarate degradation (aerobic)
1. vanillin:NAD oxidoreductase, EC 1.2.1.67
   H2O + NAD + Vanillin => 2 H+ + NADH + Vanillate  (cytosol)
   Genes: AP022321_1_1345
2. Vanillin: NAD oxidoreductase (34dhbald), EC 1.2.1.67
   H2O + NAD + Protocatechualdehyde <=> H+ + NADH + Protocatechuate  (cytosol)
   Genes: AP022321_1_1345

trans-caffeate degradation (aerobic)
1. vanillin:NAD oxidoreductase, EC 1.2.1.67
   H2O + NAD + Vanillin => 2 H+ + NADH + Vanillate  (cytosol)
   Genes: AP022321_1_1345
2. Vanillin: NAD oxidoreductase (34dhbald), EC 1.2.1.67
   H2O + NAD + Protocatechualdehyde <=> H+ + NADH + Protocatechuate  (cytosol)
   Genes: AP022321_1_1345

mycothiol oxidation
1. mycothiol:NAD+ oxidoreductase, EC 1.8.1.15
   NAD + 2 Mycothiol <=> H+ + NADH + Mycothione  (cytosol)
   Genes: AP022321_1_441
2. mycothiol:NADP+ oxidoreductase, EC 1.8.1.15
   NADP + 2 Mycothiol <=> H+ + NADPH + Mycothione  (cytosol)
   Genes: AP022321_1_441

cyanate degradation
1. carbamate hydro-lyase, EC 3.5.1.110, 4.2.1.104
   2 H+ + Carbamate <=> CO2 + NH3  (cytosol)

cyanuric acid degradation II
1. carbamate hydro-lyase, EC 3.5.1.110, 4.2.1.104
   2 H+ + Carbamate <=> CO2 + NH3  (cytosol)

cyanuric acid degradation I
1. carbamate hydro-lyase, EC 3.5.1.110, 4.2.1.104
   2 H+ + Carbamate <=> CO2 + NH3  (cytosol)

uracil degradation III
1. carbamate hydro-lyase, EC 3.5.1.110, 4.2.1.104
   2 H+ + Carbamate <=> CO2 + NH3  (cytosol)
2. 3-hydroxypropionate:NADP+ oxidoreductase, EC 1.1.1.298
   H+ + NADPH + 3-Oxopropanoate => NADP + Hydracrylic acid  (cytosol)
   Genes: AP022321_1_71

putrescine degradation II
1. gamma-glutamyl-gamma aminobutyric acid dehydrogenase, EC 1.2.1.99
   H2O + NADP + gamma-glutamyl-gamma-butyraldehyde => 2 H+ + NADPH + gamma-Glutamyl-GABA  (cytosol)
   Genes: AP022321_1_1345

candicidin biosynthesis
1. Acetyl-CoA carbon-dioxide ligase, EC 2.1.3.15
   Acetyl-CoA + carboxybiotin => Malonyl-CoA + BIOT  (cytosol)
2. Acetyl-CoA:carbon-dioxide ligase (ADP-forming), EC 2.1.3.15
   Acetyl-CoA + Carboxybiotin-carboxyl-carrier protein => Malonyl-CoA + Holo-[carboxylase]  (cytosol)

bryostatin biosynthesis
1. Malonyl-CoA:[acyl-carrier-protein] S-malonyltransferase, EC 2.3.1.39
   Malonyl-CoA + ACP => CoA + Malonyl-acyl-carrierprotein-  (cytosol)
   Genes: AP022321_1_1105

pederin biosynthesis
1. Malonyl-CoA:[acyl-carrier-protein] S-malonyltransferase, EC 2.3.1.39
   Malonyl-CoA + ACP => CoA + Malonyl-acyl-carrierprotein-  (cytosol)
   Genes: AP022321_1_1105

PWY-8438
1. Malonyl-CoA:[acyl-carrier-protein] S-malonyltransferase, EC 2.3.1.39
   Malonyl-CoA + ACP => CoA + Malonyl-acyl-carrierprotein-  (cytosol)
   Genes: AP022321_1_1105

mycobactin biosynthesis
1. Malonyl-CoA:[acyl-carrier-protein] S-malonyltransferase, EC 2.3.1.39
   Malonyl-CoA + ACP => CoA + Malonyl-acyl-carrierprotein-  (cytosol)
   Genes: AP022321_1_1105

glycerol degradation I
1. glycerol transport in/out via diffusion reversible
   Glycerol [cytosol] <=> Glycerol [extracellular space]

L-glutamate biosynthesis V
1. L-Glutamate:ferredoxin oxidoreductase (transaminating), EC 1.4.7.1
   2 H+ + 2-Oxoglutarate + L-Glutamine + 2 Reducedferredoxin => 2 L-Glutamate + 2 Oxidizedferredoxin  (cytosol)
   Genes: AP022321_1_1646

pyruvate fermentation to acetone
1. pyruvate ferredoxin oxidoreductase, EC 1.2.7.1
   H+ + CO2 + Acetyl-CoA + 2 Reducedferredoxin <=> Pyruvate + CoA + 2 Oxidizedferredoxin  (cytosol)

pyruvate fermentation to hexanol (engineered)
1. pyruvate ferredoxin oxidoreductase, EC 1.2.7.1
   H+ + CO2 + Acetyl-CoA + 2 Reducedferredoxin <=> Pyruvate + CoA + 2 Oxidizedferredoxin  (cytosol)

isopropanol biosynthesis (engineered)
1. pyruvate ferredoxin oxidoreductase, EC 1.2.7.1
   H+ + CO2 + Acetyl-CoA + 2 Reducedferredoxin <=> Pyruvate + CoA + 2 Oxidizedferredoxin  (cytosol)

PWY-8189
1. pyruvate ferredoxin oxidoreductase, EC 1.2.7.1
   H+ + CO2 + Acetyl-CoA + 2 Reducedferredoxin <=> Pyruvate + CoA + 2 Oxidizedferredoxin  (cytosol)

PWY-8275
1. pyruvate ferredoxin oxidoreductase, EC 1.2.7.1
   H+ + CO2 + Acetyl-CoA + 2 Reducedferredoxin <=> Pyruvate + CoA + 2 Oxidizedferredoxin  (cytosol)

PYR-ACCOA-FROX
1. pyruvate ferredoxin oxidoreductase, EC 1.2.7.1
   H+ + CO2 + Acetyl-CoA + 2 Reducedferredoxin <=> Pyruvate + CoA + 2 Oxidizedferredoxin  (cytosol)

very long chain fatty acid biosynthesis I
1. (3R)-3-Hydroxyacyl-CoA:NADP+ oxidoreductase, EC 1.1.1.36
   NADP + (R)-3-Hydroxyacyl-CoA <=> H+ + NADPH + 3-Oxoacyl-CoA  (cytosol)
   Genes: AP022321_1_221

queuosine biosynthesis
1. tRNA-guanine:queuine tRNA-ribosyltransferase, EC 2.4.2.29
   Base Q + tRNA guanine <=> H+ + Guanine + tRNA queuine  (cytosol)
   Genes: AP022321_1_1209

queuosine biosynthesis II (queuine salvage)
1. tRNA-guanine:queuine tRNA-ribosyltransferase, EC 2.4.2.29
   Base Q + tRNA guanine <=> H+ + Guanine + tRNA queuine  (cytosol)
   Genes: AP022321_1_1209

queuosine biosynthesis III (queuosine salvage)
1. tRNA-guanine:queuine tRNA-ribosyltransferase, EC 2.4.2.29
   Base Q + tRNA guanine <=> H+ + Guanine + tRNA queuine  (cytosol)
   Genes: AP022321_1_1209

acyl-[acyl-carrier protein] thioesterase pathway
1. Dodecanoyl-[acyl-carrier-protein] hydrolase, EC 3.1.2.21
   H2O + Dodecanoyl-ACP => H+ + ACP + ddca  (cytosol)
   Genes: AP022321_1_1231 or AP022321_1_1717

palmitoleate biosynthesis II (plants and bacteria)
1. Dodecanoyl-[acyl-carrier-protein] hydrolase, EC 3.1.2.21
   H2O + Dodecanoyl-ACP => H+ + ACP + ddca  (cytosol)
   Genes: AP022321_1_1231 or AP022321_1_1717

bacterial bioluminescence
1. Dodecanoyl-[acyl-carrier-protein] hydrolase, EC 3.1.2.21
   H2O + Dodecanoyl-ACP => H+ + ACP + ddca  (cytosol)
   Genes: AP022321_1_1231 or AP022321_1_1717

mycobacterial sulfolipid biosynthesis
1. Dodecanoyl-[acyl-carrier-protein] hydrolase, EC 3.1.2.21
   H2O + Dodecanoyl-ACP => H+ + ACP + ddca  (cytosol)
   Genes: AP022321_1_1231 or AP022321_1_1717

carbon tetrachloride degradation II
1. carbon monoxide dehydrogenase/acetyl-CoA synthase (CODH/ACS), EC 1.2.7.4
   H+ + Acetyl-CoA + H4MPT => CoA + CO + 5-Methyl-H4MPT  (cytosol)
   Genes: AP022321_1_195 Closed in the default model.
2. carbon-monoxide,water:ferredoxin oxidoreductase, EC 1.2.7.4
   H2O + 2 Oxidizedferredoxin + CO <=> 3 H+ + CO2 + 2 Reducedferredoxin  (cytosol)
   Genes: AP022321_1_195

hydrogen production VI
1. carbon monoxide dehydrogenase/acetyl-CoA synthase (CODH/ACS), EC 1.2.7.4
   H+ + Acetyl-CoA + H4MPT => CoA + CO + 5-Methyl-H4MPT  (cytosol)
   Genes: AP022321_1_195 Closed in the default model.
2. carbon-monoxide,water:ferredoxin oxidoreductase, EC 1.2.7.4
   H2O + 2 Oxidizedferredoxin + CO <=> 3 H+ + CO2 + 2 Reducedferredoxin  (cytosol)
   Genes: AP022321_1_195

polymyxin resistance
1. rxn07474, EC 2.6.1.92, 2.6.1.87
   L-Glutamate + UDP-L-Ara4O <=> 2-Oxoglutarate + UDP-L-Ara4N  (cytosol)
   Genes: AP022321_1_1131
2. Proline dehydrogenase, EC 2.6.1.92, 2.6.1.87
   FAD + L-Proline => 1-Pyrroline-5-carboxylate + FADH2  (cytosol)
   Genes: AP022321_1_1131

beta myrcene degradation
1. rxn07875, EC 1.2.1.86
   H2O + NAD + Geranial <=> 2 H+ + NADH + Geranic acid  (cytosol)
   Genes: AP022321_1_1345

enterobacterial common antigen biosynthesis
1. UDP-N-acetyl-D-glucosamine:undecaprenyl-phosphate N-acetyl-D-glucosamine phosphotransferase, EC 2.7.8.33
   UDP-N-acetylglucosamine + Undecaprenylphosphate <=> UMP + Undecaprenyl diphospho N-acetyl-glucosamine  (cytosol)
   Genes: AP022321_1_1500

Escherichia coli serotype O:86 O antigen biosynthesis
1. UDP-N-acetyl-D-glucosamine:undecaprenyl-phosphate N-acetyl-D-glucosamine phosphotransferase, EC 2.7.8.33
   UDP-N-acetylglucosamine + Undecaprenylphosphate <=> UMP + Undecaprenyl diphospho N-acetyl-glucosamine  (cytosol)
   Genes: AP022321_1_1500

Escherichia coli serotype O:104 O antigen biosynthesis
1. UDP-N-acetyl-D-glucosamine:undecaprenyl-phosphate N-acetyl-D-glucosamine phosphotransferase, EC 2.7.8.33
   UDP-N-acetylglucosamine + Undecaprenylphosphate <=> UMP + Undecaprenyl diphospho N-acetyl-glucosamine  (cytosol)
   Genes: AP022321_1_1500

Escherichia coli serotype O:9a O antigen biosynthesis
1. UDP-N-acetyl-D-glucosamine:undecaprenyl-phosphate N-acetyl-D-glucosamine phosphotransferase, EC 2.7.8.33
   UDP-N-acetylglucosamine + Undecaprenylphosphate <=> UMP + Undecaprenyl diphospho N-acetyl-glucosamine  (cytosol)
   Genes: AP022321_1_1500

Escherichia coli serotype O:77/Salmonella enterica serotype O:6,14 O antigen biosynthesis
1. UDP-N-acetyl-D-glucosamine:undecaprenyl-phosphate N-acetyl-D-glucosamine phosphotransferase, EC 2.7.8.33
   UDP-N-acetylglucosamine + Undecaprenylphosphate <=> UMP + Undecaprenyl diphospho N-acetyl-glucosamine  (cytosol)
   Genes: AP022321_1_1500

Salmonella enterica serotype O:18 O antigen biosynthesis
1. UDP-N-acetyl-D-glucosamine:undecaprenyl-phosphate N-acetyl-D-glucosamine phosphotransferase, EC 2.7.8.33
   UDP-N-acetylglucosamine + Undecaprenylphosphate <=> UMP + Undecaprenyl diphospho N-acetyl-glucosamine  (cytosol)
   Genes: AP022321_1_1500

Salmonella enterica serotype O:6,7 O antigen biosynthesis
1. UDP-N-acetyl-D-glucosamine:undecaprenyl-phosphate N-acetyl-D-glucosamine phosphotransferase, EC 2.7.8.33
   UDP-N-acetylglucosamine + Undecaprenylphosphate <=> UMP + Undecaprenyl diphospho N-acetyl-glucosamine  (cytosol)
   Genes: AP022321_1_1500

Escherichia coli serotype O:15 O antigen biosynthesis
1. UDP-N-acetyl-D-glucosamine:undecaprenyl-phosphate N-acetyl-D-glucosamine phosphotransferase, EC 2.7.8.33
   UDP-N-acetylglucosamine + Undecaprenylphosphate <=> UMP + Undecaprenyl diphospho N-acetyl-glucosamine  (cytosol)
   Genes: AP022321_1_1500

Escherichia coli serotype O:7 O antigen biosynthesis
1. UDP-N-acetyl-D-glucosamine:undecaprenyl-phosphate N-acetyl-D-glucosamine phosphotransferase, EC 2.7.8.33
   UDP-N-acetylglucosamine + Undecaprenylphosphate <=> UMP + Undecaprenyl diphospho N-acetyl-glucosamine  (cytosol)
   Genes: AP022321_1_1500

Escherichia coli serotype O:8 O antigen biosynthesis
1. UDP-N-acetyl-D-glucosamine:undecaprenyl-phosphate N-acetyl-D-glucosamine phosphotransferase, EC 2.7.8.33
   UDP-N-acetylglucosamine + Undecaprenylphosphate <=> UMP + Undecaprenyl diphospho N-acetyl-glucosamine  (cytosol)
   Genes: AP022321_1_1500

Escherichia coli serotype O:55/Salmonella enterica serotype O:50 O antigen biosynthesis
1. UDP-N-acetyl-D-glucosamine:undecaprenyl-phosphate N-acetyl-D-glucosamine phosphotransferase, EC 2.7.8.33
   UDP-N-acetylglucosamine + Undecaprenylphosphate <=> UMP + Undecaprenyl diphospho N-acetyl-glucosamine  (cytosol)
   Genes: AP022321_1_1500

Escherichia coli serotype O:56 O antigen biosynthesis
1. UDP-N-acetyl-D-glucosamine:undecaprenyl-phosphate N-acetyl-D-glucosamine phosphotransferase, EC 2.7.8.33
   UDP-N-acetylglucosamine + Undecaprenylphosphate <=> UMP + Undecaprenyl diphospho N-acetyl-glucosamine  (cytosol)
   Genes: AP022321_1_1500

Escherichia coli serotype O:107 O antigen biosynthesis
1. UDP-N-acetyl-D-glucosamine:undecaprenyl-phosphate N-acetyl-D-glucosamine phosphotransferase, EC 2.7.8.33
   UDP-N-acetylglucosamine + Undecaprenylphosphate <=> UMP + Undecaprenyl diphospho N-acetyl-glucosamine  (cytosol)
   Genes: AP022321_1_1500

Escherichia coli serotype O:117 O antigen biosynthesis
1. UDP-N-acetyl-D-glucosamine:undecaprenyl-phosphate N-acetyl-D-glucosamine phosphotransferase, EC 2.7.8.33
   UDP-N-acetylglucosamine + Undecaprenylphosphate <=> UMP + Undecaprenyl diphospho N-acetyl-glucosamine  (cytosol)
   Genes: AP022321_1_1500

Escherichia coli serotype O:111/Salmonella enterica serotype O:35 O antigen biosynthesis
1. UDP-N-acetyl-D-glucosamine:undecaprenyl-phosphate N-acetyl-D-glucosamine phosphotransferase, EC 2.7.8.33
   UDP-N-acetylglucosamine + Undecaprenylphosphate <=> UMP + Undecaprenyl diphospho N-acetyl-glucosamine  (cytosol)
   Genes: AP022321_1_1500

Escherichia coli serotype O:128 O antigen biosynthesis
1. UDP-N-acetyl-D-glucosamine:undecaprenyl-phosphate N-acetyl-D-glucosamine phosphotransferase, EC 2.7.8.33
   UDP-N-acetylglucosamine + Undecaprenylphosphate <=> UMP + Undecaprenyl diphospho N-acetyl-glucosamine  (cytosol)
   Genes: AP022321_1_1500

Escherichia coli serotype O:157/Salmonella enterica serotype O:30 O antigen biosynthesis
1. UDP-N-acetyl-D-glucosamine:undecaprenyl-phosphate N-acetyl-D-glucosamine phosphotransferase, EC 2.7.8.33
   UDP-N-acetylglucosamine + Undecaprenylphosphate <=> UMP + Undecaprenyl diphospho N-acetyl-glucosamine  (cytosol)
   Genes: AP022321_1_1500

Escherichia coli serotype O:152 O antigen biosynthesis
1. UDP-N-acetyl-D-glucosamine:undecaprenyl-phosphate N-acetyl-D-glucosamine phosphotransferase, EC 2.7.8.33
   UDP-N-acetylglucosamine + Undecaprenylphosphate <=> UMP + Undecaprenyl diphospho N-acetyl-glucosamine  (cytosol)
   Genes: AP022321_1_1500

Salmonella enterica serotype O:13 O antigen biosynthesis
1. UDP-N-acetyl-D-glucosamine:undecaprenyl-phosphate N-acetyl-D-glucosamine phosphotransferase, EC 2.7.8.33
   UDP-N-acetylglucosamine + Undecaprenylphosphate <=> UMP + Undecaprenyl diphospho N-acetyl-glucosamine  (cytosol)
   Genes: AP022321_1_1500

Escherichia coli serotype O:127 O antigen biosynthesis
1. UDP-N-acetyl-D-glucosamine:undecaprenyl-phosphate N-acetyl-D-glucosamine phosphotransferase, EC 2.7.8.33
   UDP-N-acetylglucosamine + Undecaprenylphosphate <=> UMP + Undecaprenyl diphospho N-acetyl-glucosamine  (cytosol)
   Genes: AP022321_1_1500

Shigella boydii serotype 6 O antigen biosynthesis
1. UDP-N-acetyl-D-glucosamine:undecaprenyl-phosphate N-acetyl-D-glucosamine phosphotransferase, EC 2.7.8.33
   UDP-N-acetylglucosamine + Undecaprenylphosphate <=> UMP + Undecaprenyl diphospho N-acetyl-glucosamine  (cytosol)
   Genes: AP022321_1_1500

Escherichia coli serotype O:169 O antigen biosynthesis
1. UDP-N-acetyl-D-glucosamine:undecaprenyl-phosphate N-acetyl-D-glucosamine phosphotransferase, EC 2.7.8.33
   UDP-N-acetylglucosamine + Undecaprenylphosphate <=> UMP + Undecaprenyl diphospho N-acetyl-glucosamine  (cytosol)
   Genes: AP022321_1_1500

Escherichia coli serotype O:183/Shigella boydii serotype O:10 O antigen biosynthesis
1. UDP-N-acetyl-D-glucosamine:undecaprenyl-phosphate N-acetyl-D-glucosamine phosphotransferase, EC 2.7.8.33
   UDP-N-acetylglucosamine + Undecaprenylphosphate <=> UMP + Undecaprenyl diphospho N-acetyl-glucosamine  (cytosol)
   Genes: AP022321_1_1500

Escherichia coli serotype O:21/Salmonella enterica serotype O:38 O antigen biosynthesis
1. UDP-N-acetyl-D-glucosamine:undecaprenyl-phosphate N-acetyl-D-glucosamine phosphotransferase, EC 2.7.8.33
   UDP-N-acetylglucosamine + Undecaprenylphosphate <=> UMP + Undecaprenyl diphospho N-acetyl-glucosamine  (cytosol)
   Genes: AP022321_1_1500

Salmonella enterica serotype O:39 O antigen biosynthesis
1. UDP-N-acetyl-D-glucosamine:undecaprenyl-phosphate N-acetyl-D-glucosamine phosphotransferase, EC 2.7.8.33
   UDP-N-acetylglucosamine + Undecaprenylphosphate <=> UMP + Undecaprenyl diphospho N-acetyl-glucosamine  (cytosol)
   Genes: AP022321_1_1500

Escherichia coli serotype O:71/Salmonella enterica serotype O:28ac O antigen biosynthesis
1. UDP-N-acetyl-D-glucosamine:undecaprenyl-phosphate N-acetyl-D-glucosamine phosphotransferase, EC 2.7.8.33
   UDP-N-acetylglucosamine + Undecaprenylphosphate <=> UMP + Undecaprenyl diphospho N-acetyl-glucosamine  (cytosol)
   Genes: AP022321_1_1500

Escherichia coli serotype O:51/Salmonella enterica serotype O:57 O antigen biosynthesis
1. UDP-N-acetyl-D-glucosamine:undecaprenyl-phosphate N-acetyl-D-glucosamine phosphotransferase, EC 2.7.8.33
   UDP-N-acetylglucosamine + Undecaprenylphosphate <=> UMP + Undecaprenyl diphospho N-acetyl-glucosamine  (cytosol)
   Genes: AP022321_1_1500

Escherichia coli serotype O:177 O antigen biosynthesis
1. UDP-N-acetyl-D-glucosamine:undecaprenyl-phosphate N-acetyl-D-glucosamine phosphotransferase, EC 2.7.8.33
   UDP-N-acetylglucosamine + Undecaprenylphosphate <=> UMP + Undecaprenyl diphospho N-acetyl-glucosamine  (cytosol)
   Genes: AP022321_1_1500

Escherichia coli serotype O:9 O antigen biosynthesis
1. UDP-N-acetyl-D-glucosamine:undecaprenyl-phosphate N-acetyl-D-glucosamine phosphotransferase, EC 2.7.8.33
   UDP-N-acetylglucosamine + Undecaprenylphosphate <=> UMP + Undecaprenyl diphospho N-acetyl-glucosamine  (cytosol)
   Genes: AP022321_1_1500

Escherichia coli serotype O:2 O antigen biosynthesis
1. UDP-N-acetyl-D-glucosamine:undecaprenyl-phosphate N-acetyl-D-glucosamine phosphotransferase, EC 2.7.8.33
   UDP-N-acetylglucosamine + Undecaprenylphosphate <=> UMP + Undecaprenyl diphospho N-acetyl-glucosamine  (cytosol)
   Genes: AP022321_1_1500

Escherichia coli serotype O:50 O antigen biosynthesis
1. UDP-N-acetyl-D-glucosamine:undecaprenyl-phosphate N-acetyl-D-glucosamine phosphotransferase, EC 2.7.8.33
   UDP-N-acetylglucosamine + Undecaprenylphosphate <=> UMP + Undecaprenyl diphospho N-acetyl-glucosamine  (cytosol)
   Genes: AP022321_1_1500

Escherichia coli serotype O:149/Shigella boydii serotype O1 O antigen biosynthesis
1. UDP-N-acetyl-D-glucosamine:undecaprenyl-phosphate N-acetyl-D-glucosamine phosphotransferase, EC 2.7.8.33
   UDP-N-acetylglucosamine + Undecaprenylphosphate <=> UMP + Undecaprenyl diphospho N-acetyl-glucosamine  (cytosol)
   Genes: AP022321_1_1500

Escherichia coli serotype O:52 O antigen biosynthesis
1. UDP-N-acetyl-D-glucosamine:undecaprenyl-phosphate N-acetyl-D-glucosamine phosphotransferase, EC 2.7.8.33
   UDP-N-acetylglucosamine + Undecaprenylphosphate <=> UMP + Undecaprenyl diphospho N-acetyl-glucosamine  (cytosol)
   Genes: AP022321_1_1500

Escherichia coli serotype O:49 O antigen biosynthesis
1. UDP-N-acetyl-D-glucosamine:undecaprenyl-phosphate N-acetyl-D-glucosamine phosphotransferase, EC 2.7.8.33
   UDP-N-acetylglucosamine + Undecaprenylphosphate <=> UMP + Undecaprenyl diphospho N-acetyl-glucosamine  (cytosol)
   Genes: AP022321_1_1500

H. pylori 26695 O-antigen biosynthesis
1. UDP-N-acetyl-D-glucosamine:undecaprenyl-phosphate N-acetyl-D-glucosamine phosphotransferase, EC 2.7.8.33
   UDP-N-acetylglucosamine + Undecaprenylphosphate <=> UMP + Undecaprenyl diphospho N-acetyl-glucosamine  (cytosol)
   Genes: AP022321_1_1500

creatinine degradation III
1. beta-ketoacyl-ACP synthase (2), EC 2.3.1.180
   H+ + Acetyl-CoA + Malonyl-acyl-carrierprotein- => CO2 + CoA + Acetoacetyl-ACP  (cytosol)
   Genes: AP022321_1_1107

malonate degradation I (biotin-independent)
1. malonyl-[acyl-carrier-protein] carboxy-lyase, EC 2.3.1.-, 2.3.1.41, 4.1.1.-
   H+ + Malonyl-acyl-carrierprotein- => CO2 + Acetyl-ACP  (cytosol)

pyruvate to cytochrome bo oxidase electron transfer
1. pyruvic (cytochrome b1) dehydrogenase, EC 1.2.5.1
   H2O + Pyruvate + Ubiquinone-8 => CO2 + Acetate + Ubiquinol-8  (cytosol)
   Genes: AP022321_1_1394 or AP022321_1_867
2. ubiquinol oxidase (H+-transporting), EC 7.1.1.3
   5 H+ [cytosol] + O2 [cytosol] + 2 Ubiquinol-8 [cytosol] => 2 H2O [cytosol] + 5 H+ [extracellular space] + 2 Ubiquinone-8 [cytosol]
   Genes: AP022321_1_1325 and AP022321_1_1326

pyruvate to cytochrome bd oxidase electron transfer
1. pyruvic (cytochrome b1) dehydrogenase, EC 1.2.5.1
   H2O + Pyruvate + Ubiquinone-8 => CO2 + Acetate + Ubiquinol-8  (cytosol)
   Genes: AP022321_1_1394 or AP022321_1_867
2. ubiquinol oxidase, EC 7.1.1.7
   4 H+ [cytosol] + O2 [cytosol] + 2 Ubiquinol-8 [cytosol] => 2 H2O [cytosol] + 4 H+ [extracellular space] + 2 Ubiquinone-8 [cytosol]
   Genes: AP022321_1_1325 and AP022321_1_1326

androstenedione degradation
1. propanal:NAD+ oxidoreductase (CoA-acylating), EC 1.2.1.87
   NAD + CoA + Propanal <=> H+ + NADH + Propionyl-CoA  (cytosol)
   Genes: AP022321_1_1584

L-malate degradation I
1. malolactic enzyme, EC 4.1.1.101
   H+ + L-Malate => CO2 + L-Lactate  (cytosol)
   Genes: AP022321_1_1791 or AP022321_1_425

dTDP-N-acetylthomosamine biosynthesis
1. dTDP-4-amino-4,6-dideoxy-D-glucose acetyltransferase, EC 2.3.1.39
   Acetyl-CoA + dTDP-4-amino-4,6-dideoxy-D-galactose => H+ + CoA + dTDP-4-acetamido-4,6-dideoxy-D-galactose  (cytosol)
   Genes: AP022321_1_1105 or AP022321_1_807

NADH to cytochrome bd oxidase electron transfer I
1. ubiquinol oxidase, EC 7.1.1.7
   4 H+ [cytosol] + O2 [cytosol] + 2 Ubiquinol-8 [cytosol] => 2 H2O [cytosol] + 4 H+ [extracellular space] + 2 Ubiquinone-8 [cytosol]
   Genes: AP022321_1_1325 and AP022321_1_1326

NADH to cytochrome bd oxidase electron transfer II
1. ubiquinol oxidase, EC 7.1.1.7
   4 H+ [cytosol] + O2 [cytosol] + 2 Ubiquinol-8 [cytosol] => 2 H2O [cytosol] + 4 H+ [extracellular space] + 2 Ubiquinone-8 [cytosol]
   Genes: AP022321_1_1325 and AP022321_1_1326

nitrate reduction I (denitrification)
1. NarA, EC 1.7.5.1
   Nitrate + Ubiquinol-8 => H2O + Nitrite + Ubiquinone-8  (cytosol)
   Genes: AP022321_1_208 and AP022321_1_209 and AP022321_1_211

nitrate reduction VII (denitrification)
1. NarA, EC 1.7.5.1
   Nitrate + Ubiquinol-8 => H2O + Nitrite + Ubiquinone-8  (cytosol)
   Genes: AP022321_1_208 and AP022321_1_209 and AP022321_1_211

nitrate reduction III (dissimilatory)
1. NarA, EC 1.7.5.1
   Nitrate + Ubiquinol-8 => H2O + Nitrite + Ubiquinone-8  (cytosol)
   Genes: AP022321_1_208 and AP022321_1_209 and AP022321_1_211

nitrate reduction VIII (dissimilatory)
1. NarA, EC 1.7.5.1
   Nitrate + Ubiquinol-8 => H2O + Nitrite + Ubiquinone-8  (cytosol)
   Genes: AP022321_1_208 and AP022321_1_209 and AP022321_1_211

nitrate reduction VIIIb (dissimilatory)
1. NarA, EC 1.7.5.1
   Nitrate + Ubiquinol-8 => H2O + Nitrite + Ubiquinone-8  (cytosol)
   Genes: AP022321_1_208 and AP022321_1_209 and AP022321_1_211

nitrate reduction IX (dissimilatory)
1. NarA, EC 1.7.5.1
   Nitrate + Ubiquinol-8 => H2O + Nitrite + Ubiquinone-8  (cytosol)
   Genes: AP022321_1_208 and AP022321_1_209 and AP022321_1_211

taurine biosynthesis II
1. (R)-4'-Phosphopantothenate:L-cysteine ligase, EC 6.3.2.5
   ATP + L-Cysteine + 4-phosphopantothenate => PPi + 2 H+ + AMP + (R)-4'-Phosphopantothenoyl-L-cysteine  (cytosol)
   Genes: AP022321_1_971

4-toluenecarboxylate degradation
1. 1-hydroxyphenazine synthase, EC 2.8.3.10
   H+ + O2 + NADH + phenazine-1-carboxylic acid <=> H2O + CO2 + NAD + 1-hydroxyphenazine  (cytosol)
   Genes: AP022321_1_1360 and AP022321_1_1361

L-carnitine degradation I
1. 1-hydroxyphenazine synthase, EC 2.8.3.10
   H+ + O2 + NADH + phenazine-1-carboxylic acid <=> H2O + CO2 + NAD + 1-hydroxyphenazine  (cytosol)
   Genes: AP022321_1_1360 and AP022321_1_1361

citrate lyase activation
1. 1-hydroxyphenazine synthase, EC 2.8.3.10
   H+ + O2 + NADH + phenazine-1-carboxylic acid <=> H2O + CO2 + NAD + 1-hydroxyphenazine  (cytosol)
   Genes: AP022321_1_1360 and AP022321_1_1361

D-galacturonate degradation I
1. D-4-Hydroxy-2-oxoglutarate glyoxylate-lyase, EC 4.1.1.112
   (2R)-2-hydroxy-4-oxopentanedioate <=> Pyruvate + Glyoxalate  (cytosol)
   Genes: AP022321_1_1062 or AP022321_1_383 or AP022321_1_571

4-deoxy-L-threo-hex-4-enopyranuronate degradation
1. D-4-Hydroxy-2-oxoglutarate glyoxylate-lyase, EC 4.1.1.112
   (2R)-2-hydroxy-4-oxopentanedioate <=> Pyruvate + Glyoxalate  (cytosol)
   Genes: AP022321_1_1062 or AP022321_1_383 or AP022321_1_571

D-fructuronate degradation
1. D-4-Hydroxy-2-oxoglutarate glyoxylate-lyase, EC 4.1.1.112
   (2R)-2-hydroxy-4-oxopentanedioate <=> Pyruvate + Glyoxalate  (cytosol)
   Genes: AP022321_1_1062 or AP022321_1_383 or AP022321_1_571

D-glucosaminate degradation
1. D-4-Hydroxy-2-oxoglutarate glyoxylate-lyase, EC 4.1.1.112
   (2R)-2-hydroxy-4-oxopentanedioate <=> Pyruvate + Glyoxalate  (cytosol)
   Genes: AP022321_1_1062 or AP022321_1_383 or AP022321_1_571

3,6-anhydro-alpha-L-galactopyranose degradation
1. D-4-Hydroxy-2-oxoglutarate glyoxylate-lyase, EC 4.1.1.112
   (2R)-2-hydroxy-4-oxopentanedioate <=> Pyruvate + Glyoxalate  (cytosol)
   Genes: AP022321_1_1062 or AP022321_1_383 or AP022321_1_571

PWY-8120
1. 3-hydroxypropionate:NADP+ oxidoreductase, EC 1.1.1.298
   H+ + NADPH + 3-Oxopropanoate => NADP + Hydracrylic acid  (cytosol)
   Genes: AP022321_1_71

NADH repair (prokaryotes)
1. ADP-dependent NAD(P)H-hydrate dehydratase, EC 4.2.1.136
   ADP + (6S)-6-beta-Hydroxy-1,4,5,6-tetrahydronicotinamide-adenine dinucleotide 2'-phosphate => Phosphate + 3 H+ + AMP + NADPH  (cytosol)
   Genes: AP022321_1_779
2. ADP-dependent NAD(P)H-hydrate dehydratase, EC 4.2.1.136
   ADP + (6S)-6-beta-Hydroxy-1,4,5,6-tetrahydronicotinamide-adenine dinucleotide => Phosphate + 2 H+ + NADH + AMP  (cytosol)
   Genes: AP022321_1_779

NADPH repair (prokaryotes)
1. ADP-dependent NAD(P)H-hydrate dehydratase, EC 4.2.1.136
   ADP + (6S)-6-beta-Hydroxy-1,4,5,6-tetrahydronicotinamide-adenine dinucleotide 2'-phosphate => Phosphate + 3 H+ + AMP + NADPH  (cytosol)
   Genes: AP022321_1_779
2. ADP-dependent NAD(P)H-hydrate dehydratase, EC 4.2.1.136
   ADP + (6S)-6-beta-Hydroxy-1,4,5,6-tetrahydronicotinamide-adenine dinucleotide => Phosphate + 2 H+ + NADH + AMP  (cytosol)
   Genes: AP022321_1_779

acetate formation from acetyl-CoA (succinate)
1. RXN-8807, EC 2.8.3.18
   Acetyl-CoA + Succinate <=> Acetate + Succinyl-CoA  (cytosol)
   Genes: AP022321_1_562

succinate fermentation to butanoate
1. RXN-8807, EC 2.8.3.18
   Acetyl-CoA + Succinate <=> Acetate + Succinyl-CoA  (cytosol)
   Genes: AP022321_1_562
2. Butyryl-CoA dehydrogenase (Etf complex), EC 1.3.1.109
   2 NADH + 2 Oxidizedferredoxin + Crotonyl-CoA => 2 NAD + 2 Reducedferredoxin + Butyryl-CoA  (cytosol)
   Genes: AP022321_1_69 or AP022321_1_70

[2Fe-2S] iron-sulfur cluster biosynthesis
1. RXN-9787, EC 2.8.1.7
   L-Cysteine + a [ThiI sulfur-carrier protein]-L-cysteine => L-Alanine + a ThiI persulfide  (cytosol)
   Genes: AP022321_1_797
2. RXN-9788, EC 2.8.1.7
   2 Reducedferredoxin + a ThiI persulfide + Adenylated-ThiS-Proteins => AMP + 2 Oxidizedferredoxin + a [ThiI sulfur-carrier protein]-L-cysteine + C-terminal Gly-NH-CH(2)-C(O)SH residue  (cytosol)
   Genes: AP022321_1_797

tRNA-uridine 2-thiolation and selenation (bacteria)
1. RXN-9787, EC 2.8.1.7
   L-Cysteine + a [ThiI sulfur-carrier protein]-L-cysteine => L-Alanine + a ThiI persulfide  (cytosol)
   Genes: AP022321_1_797
2. RXN-9788, EC 2.8.1.7
   2 Reducedferredoxin + a ThiI persulfide + Adenylated-ThiS-Proteins => AMP + 2 Oxidizedferredoxin + a [ThiI sulfur-carrier protein]-L-cysteine + C-terminal Gly-NH-CH(2)-C(O)SH residue  (cytosol)
   Genes: AP022321_1_797

bis(guanylyl molybdopterin) cofactor sulfurylation
1. RXN-9787, EC 2.8.1.7
   L-Cysteine + a [ThiI sulfur-carrier protein]-L-cysteine => L-Alanine + a ThiI persulfide  (cytosol)
   Genes: AP022321_1_797
2. RXN-9788, EC 2.8.1.7
   2 Reducedferredoxin + a ThiI persulfide + Adenylated-ThiS-Proteins => AMP + 2 Oxidizedferredoxin + a [ThiI sulfur-carrier protein]-L-cysteine + C-terminal Gly-NH-CH(2)-C(O)SH residue  (cytosol)
   Genes: AP022321_1_797

cytidylyl molybdenum cofactor sulfurylation
1. RXN-9787, EC 2.8.1.7
   L-Cysteine + a [ThiI sulfur-carrier protein]-L-cysteine => L-Alanine + a ThiI persulfide  (cytosol)
   Genes: AP022321_1_797
2. RXN-9788, EC 2.8.1.7
   2 Reducedferredoxin + a ThiI persulfide + Adenylated-ThiS-Proteins => AMP + 2 Oxidizedferredoxin + a [ThiI sulfur-carrier protein]-L-cysteine + C-terminal Gly-NH-CH(2)-C(O)SH residue  (cytosol)
   Genes: AP022321_1_797

L-alanine biosynthesis III
1. RXN-9787, EC 2.8.1.7
   L-Cysteine + a [ThiI sulfur-carrier protein]-L-cysteine => L-Alanine + a ThiI persulfide  (cytosol)
   Genes: AP022321_1_797
2. RXN-9788, EC 2.8.1.7
   2 Reducedferredoxin + a ThiI persulfide + Adenylated-ThiS-Proteins => AMP + 2 Oxidizedferredoxin + a [ThiI sulfur-carrier protein]-L-cysteine + C-terminal Gly-NH-CH(2)-C(O)SH residue  (cytosol)
   Genes: AP022321_1_797

PWY-8431
1. 2-iminopropanoate deaminase, EC 3.5.99.10
   H2O + 2-iminiopropanoate => Pyruvate + NH3  (cytosol)

D-serine degradation
1. 2-iminopropanoate deaminase, EC 3.5.99.10
   H2O + 2-iminiopropanoate => Pyruvate + NH3  (cytosol)

L-tryptophan degradation II (via pyruvate)
1. 2-iminopropanoate deaminase, EC 3.5.99.10
   H2O + 2-iminiopropanoate => Pyruvate + NH3  (cytosol)

NADH to cytochrome bo oxidase electron transfer I
1. ubiquinol oxidase (H+-transporting), EC 7.1.1.3
   5 H+ [cytosol] + O2 [cytosol] + 2 Ubiquinol-8 [cytosol] => 2 H2O [cytosol] + 5 H+ [extracellular space] + 2 Ubiquinone-8 [cytosol]
   Genes: AP022321_1_1325 and AP022321_1_1326

glycerol-3-phosphate to cytochrome bo oxidase electron transfer
1. ubiquinol oxidase (H+-transporting), EC 7.1.1.3
   5 H+ [cytosol] + O2 [cytosol] + 2 Ubiquinol-8 [cytosol] => 2 H2O [cytosol] + 5 H+ [extracellular space] + 2 Ubiquinone-8 [cytosol]
   Genes: AP022321_1_1325 and AP022321_1_1326

D-lactate to cytochrome bo oxidase electron transfer
1. ubiquinol oxidase (H+-transporting), EC 7.1.1.3
   5 H+ [cytosol] + O2 [cytosol] + 2 Ubiquinol-8 [cytosol] => 2 H2O [cytosol] + 5 H+ [extracellular space] + 2 Ubiquinone-8 [cytosol]
   Genes: AP022321_1_1325 and AP022321_1_1326

NADH to cytochrome bo oxidase electron transfer II
1. ubiquinol oxidase (H+-transporting), EC 7.1.1.3
   5 H+ [cytosol] + O2 [cytosol] + 2 Ubiquinol-8 [cytosol] => 2 H2O [cytosol] + 5 H+ [extracellular space] + 2 Ubiquinone-8 [cytosol]
   Genes: AP022321_1_1325 and AP022321_1_1326